Pathway: Methane metabolism - Acinetobacter baumannii TYTH-1
KEGG pathway abh00680
Organism: Acinetobacter baumannii TYTH-1 (Prokaryotes > Bacteria > other Gammaproteobacteria > Acinetobacter)
Derived from the reference map by orthology, which does not show that the pathway is active here.
Class: Metabolism > Energy metabolism

[Serine biosynthesis, glycerate-3P => serine (module M00020, complete in this genome)]
(1) 3-Phospho-D-glycerate => 3-Phosphonooxypyruvate. 3-Phospho-D-glycerate + NAD+ <=> 3-Phosphonooxypyruvate + NADH + H+ (R01513, EC 1.1.1.95). Catalysed by D-3-phosphoglycerate dehydrogenase / 2-oxoglutarate reductase: M3Q_2246, M3Q_3581.
(2) 3-Phosphonooxypyruvate => O-Phospho-L-serine. O-Phospho-L-serine + 2-Oxoglutarate <=> 3-Phosphonooxypyruvate + L-Glutamate (R04173, EC 2.6.1.52). Catalysed by phosphoserine aminotransferase: M3Q_3093.
(3) O-Phospho-L-serine => L-Serine. O-Phospho-L-serine + H2O <=> L-Serine + Orthophosphate (R00582, EC 3.1.3.3). Catalysed by phosphoserine phosphatase: M3Q_131; phosphoserine / homoserine phosphotransferase: M3Q_3254.

[Formaldehyde assimilation, xylulose monophosphate pathway (module M00344, partly present)]
(1) Formaldehyde => Glycerone. Reaction R01440. No gene is listed for this step.
(2) Glycerone => Glycerone phosphate. Reaction R01011. No gene is listed for this step.
(3) Glycerone phosphate <=> D-Fructose 1,6-bisphosphate. D-Fructose 1,6-bisphosphate <=> Glycerone phosphate + D-Glyceraldehyde 3-phosphate (R01068, EC 4.1.2.13). Catalysed by fructose-bisphosphate aldolase, class II: M3Q_1944.
(4) D-Fructose 1,6-bisphosphate => D-Fructose 6-phosphate. D-Fructose 1,6-bisphosphate + H2O <=> D-Fructose 6-phosphate + Orthophosphate (R00762, EC 3.1.3.11). Catalysed by fructose-1,6-bisphosphatase I: M3Q_3072.

[Further reactions]
  Glycine => L-Serine. 5,10-Methylenetetrahydrofolate + Glycine + H2O <=> Tetrahydrofolate + L-Serine (R00945, EC 2.1.2.1). Catalysed by glycine hydroxymethyltransferase: M3Q_2773.
  2-Phospho-D-glycerate <=> Phosphoenolpyruvate. 2-Phospho-D-glycerate <=> Phosphoenolpyruvate + H2O (R00658, EC 4.2.1.11). Catalysed by enolase 1/2/3: M3Q_2354.
  Phosphoenolpyruvate => Oxaloacetate. Orthophosphate + Oxaloacetate <=> H2O + Phosphoenolpyruvate + CO2 (R00345, EC 4.1.1.31). Catalysed by phosphoenolpyruvate carboxylase: M3Q_192.
  Oxaloacetate => (S)-Malate. (S)-Malate + NAD+ <=> Oxaloacetate + NADH + H+ (R00342, EC 1.1.1.37). Catalysed by malate dehydrogenase: M3Q_3453.
  Acetate <=> Acetyl phosphate. ATP + Acetate <=> ADP + Acetyl phosphate (R00315, EC 2.7.2.1). Catalysed by acetate kinase: M3Q_738.
  Acetyl phosphate <=> Acetyl-CoA. Acetyl-CoA + Orthophosphate <=> CoA + Acetyl phosphate (R00230, EC 2.3.1.8). Catalysed by phosphate acetyltransferase: M3Q_737.
  Acetate <=> Acetyl-CoA. ATP + Acetate + CoA <=> AMP + Diphosphate + Acetyl-CoA (R00235, EC 6.2.1.1). Catalysed by acetyl-CoA synthetase: M3Q_2595, M3Q_337, M3Q_44.
  (2R)-3-Sulfolactate => 3-Sulfopyruvate. (2R)-3-Sulfolactate + NAD+ <=> 3-Sulfopyruvate + NADH + H+ (R07136, EC 1.1.1.37). Catalysed by malate dehydrogenase: M3Q_3453.
  L-Serine => 5,10-Methylenetetrahydromethanopterin. L-Serine + 5,6,7,8-Tetrahydromethanopterin <=> 5,10-Methylenetetrahydromethanopterin + Glycine + H2O (R09099, EC 2.1.2.1). Catalysed by glycine hydroxymethyltransferase: M3Q_2773.
  2-Phospho-D-glycerate <=> 3-Phospho-D-glycerate (R01518, EC 5.4.2.12). Catalysed by 2,3-bisphosphoglycerate-independent phosphoglycerate mutase: M3Q_498.
  Pyruvate => Phosphoenolpyruvate. ATP + Pyruvate + H2O <=> AMP + Phosphoenolpyruvate + Orthophosphate (R00199, EC 2.7.9.2). Catalysed by pyruvate, water dikinase: M3Q_2614.
  S-(Hydroxymethyl)glutathione => S-Formylglutathione. S-(Hydroxymethyl)glutathione + NAD+ <=> S-Formylglutathione + NADH + H+ (R06983, EC 1.1.1.284). Catalysed by S-(hydroxymethyl)glutathione dehydrogenase / alcohol dehydrogenase: M3Q_2161.
  S-Formylglutathione => Formate. S-Formylglutathione + H2O <=> Formate + Glutathione (R00527, EC 3.1.2.12). Catalysed by S-formylglutathione hydrolase: M3Q_892.

[Modules complete in this genome]
  Serine biosynthesis, glycerate-3P => serine (M00020)
